One subsystem of AAA278I18_SEED_model (celawson87/reverseEcology), a genome-scale metabolic model of an organism or community that the file does not name: 4 reactions and 2 genes.
The model file names no subsystems; reactions are grouped by the subsystem or pathway that their identifiers have in BiGG, VMH, KEGG or MetaCyc, so a group may be only a fragment of its pathway.

reaction | equation | compartment | EC | gene rule | PMID
sn-Glycero-3-phosphoethanolamine glycerophosphohydrolase | H2O + Glycerophosphoethanolamine => Aminoethanol + Glycerol-3-phosphate | cytosol_0 | 3.1.4.2 | kb|g.261710.CDS.434 | -
sn-Glycerol-3-phosphate:NADP+ 2-oxidoreductase | NADP + Glycerol-3-phosphate <=> H+ + Glycerone-phosphate + NADPH | cytosol_0 | 1.1.1.261 | kb|g.261710.CDS.610 | -
sn-Glycerol-3-phosphate:NAD+ 2-oxidoreductase | Glycerol-3-phosphate + NAD <=> H+ + NADH + Glycerone-phosphate | cytosol_0 | 1.1.1.8 | kb|g.261710.CDS.610 | -
sn-Glycero-3-phosphocholine glycerophosphohydrolase | Glycerophosphocholine + H2O => Glycerol-3-phosphate + Choline | cytosol_0 | 3.1.4.2 | kb|g.261710.CDS.434 | -

Subsystem: Glycerophospholipid metabolism